# Valine, leucine and isoleucine degradation - Listeria monocytogenes 07PF0776 (serotype 4b)
KEGG pathway lmp00280
Organism: Listeria monocytogenes 07PF0776 (serotype 4b) (Prokaryotes > Bacteria > Bacilli > Listeria)
Projected from a reference pathway through KEGG orthologs, so not all of it need apply to this organism.
Class: Metabolism > Amino acid metabolism

Reactions
L-Leucine <=> 4-Methyl-2-oxopentanoate. L-Leucine + 2-Oxoglutarate <=> 4-Methyl-2-oxopentanoate + L-Glutamate (R01090, EC 2.6.1.42). Catalysed by branched-chain amino acid aminotransferase: MUO_05165.
4-Methyl-2-oxopentanoate + Thiamin diphosphate => 3-Methyl-1-hydroxybutyl-ThPP. 4-Methyl-2-oxopentanoate + Thiamin diphosphate <=> 3-Methyl-1-hydroxybutyl-ThPP + CO2 (R07601, EC 1.2.4.4). Catalysed by 2-oxoisovalerate dehydrogenase E1 component subunit alpha: MUO_07080; 2-oxoisovalerate dehydrogenase E1 component subunit beta: MUO_07085.
3-Methyl-1-hydroxybutyl-ThPP + Enzyme N6-(lipoyl)lysine <=> [Dihydrolipoyllysine-residue (2-methylpropanoyl)transferase] S-(3-methylbutanoyl)dihydrolipoyllysine + Thiamin diphosphate (R07602, EC 1.2.4.4). Catalysed by 2-oxoisovalerate dehydrogenase E1 component subunit alpha: MUO_07080; 2-oxoisovalerate dehydrogenase E1 component subunit beta: MUO_07085.
[Dihydrolipoyllysine-residue (2-methylpropanoyl)transferase] S-(3-methylbutanoyl)dihydrolipoyllysine => 3-Methylbutanoyl-CoA + Enzyme N6-(dihydrolipoyl)lysine. 3-Methylbutanoyl-CoA + Enzyme N6-(dihydrolipoyl)lysine <=> CoA + [Dihydrolipoyllysine-residue (2-methylpropanoyl)transferase] S-(3-methylbutanoyl)dihydrolipoyllysine (R04097, EC 2.3.1.168). Catalysed by 2-oxoisovalerate dehydrogenase E2 component (dihydrolipoyl transacylase): MUO_07090.
Enzyme N6-(dihydrolipoyl)lysine => Enzyme N6-(lipoyl)lysine. Enzyme N6-(dihydrolipoyl)lysine + NAD+ <=> Enzyme N6-(lipoyl)lysine + NADH + H+ (R07618, EC 1.8.1.4). Catalysed by dihydrolipoyl dehydrogenase: MUO_05550, MUO_07075.
3-Methyl-2-oxobutanoic acid + Thiamin diphosphate => 2-Methyl-1-hydroxypropyl-ThPP. 3-Methyl-2-oxobutanoic acid + Thiamin diphosphate <=> 2-Methyl-1-hydroxypropyl-ThPP + CO2 (R07599, EC 1.2.4.4). Catalysed by 2-oxoisovalerate dehydrogenase E1 component subunit alpha: MUO_07080; 2-oxoisovalerate dehydrogenase E1 component subunit beta: MUO_07085.
2-Methyl-1-hydroxypropyl-ThPP + Enzyme N6-(lipoyl)lysine <=> [Dihydrolipoyllysine-residue (2-methylpropanoyl)transferase] S-(2-methylpropanoyl)dihydrolipoyllysine + Thiamin diphosphate (R07600, EC 1.2.4.4). Catalysed by 2-oxoisovalerate dehydrogenase E1 component subunit alpha: MUO_07080; 2-oxoisovalerate dehydrogenase E1 component subunit beta: MUO_07085.
(S)-3-Methyl-2-oxopentanoic acid + Thiamin diphosphate => 2-Methyl-1-hydroxybutyl-ThPP. (S)-3-Methyl-2-oxopentanoic acid + Thiamin diphosphate <=> 2-Methyl-1-hydroxybutyl-ThPP + CO2 (R07603, EC 1.2.4.4). Catalysed by 2-oxoisovalerate dehydrogenase E1 component subunit alpha: MUO_07080; 2-oxoisovalerate dehydrogenase E1 component subunit beta: MUO_07085.
Enzyme N6-(lipoyl)lysine + 2-Methyl-1-hydroxybutyl-ThPP => [Dihydrolipoyllysine-residue (2-methylpropanoyl)transferase] S-(2-methylbutanoyl)dihydrolipoyllysine + Thiamin diphosphate. 2-Methyl-1-hydroxybutyl-ThPP + Enzyme N6-(lipoyl)lysine <=> [Dihydrolipoyllysine-residue (2-methylpropanoyl)transferase] S-(2-methylbutanoyl)dihydrolipoyllysine + Thiamin diphosphate (R07604, EC 1.2.4.4). Catalysed by 2-oxoisovalerate dehydrogenase E1 component subunit alpha: MUO_07080; 2-oxoisovalerate dehydrogenase E1 component subunit beta: MUO_07085.
[Dihydrolipoyllysine-residue (2-methylpropanoyl)transferase] S-(2-methylbutanoyl)dihydrolipoyllysine => (S)-2-Methylbutanoyl-CoA + Enzyme N6-(dihydrolipoyl)lysine. (S)-2-Methylbutanoyl-CoA + Enzyme N6-(dihydrolipoyl)lysine <=> CoA + [Dihydrolipoyllysine-residue (2-methylpropanoyl)transferase] S-(2-methylbutanoyl)dihydrolipoyllysine (R03174, EC 2.3.1.168). Catalysed by 2-oxoisovalerate dehydrogenase E2 component (dihydrolipoyl transacylase): MUO_07090.
Acetyl-CoA <=> Acetoacetyl-CoA. 2 Acetyl-CoA <=> CoA + Acetoacetyl-CoA (R00238, EC 2.3.1.9). Catalysed by acetyl-CoA C-acetyltransferase: MUO_07295.
Acetyl-CoA + Acetoacetyl-CoA => (S)-3-Hydroxy-3-methylglutaryl-CoA. (S)-3-Hydroxy-3-methylglutaryl-CoA + CoA <=> Acetyl-CoA + H2O + Acetoacetyl-CoA (R01978, EC 2.3.3.10). Catalysed by hydroxymethylglutaryl-CoA synthase: MUO_07300.
[Dihydrolipoyllysine-residue (2-methylpropanoyl)transferase] S-(2-methylpropanoyl)dihydrolipoyllysine => 2-Methylpropanoyl-CoA + Enzyme N6-(dihydrolipoyl)lysine. 2-Methylpropanoyl-CoA + Enzyme N6-(dihydrolipoyl)lysine <=> CoA + [Dihydrolipoyllysine-residue (2-methylpropanoyl)transferase] S-(2-methylpropanoyl)dihydrolipoyllysine (R02662, EC 2.3.1.168). Catalysed by 2-oxoisovalerate dehydrogenase E2 component (dihydrolipoyl transacylase): MUO_07090.
L-Valine <=> 3-Methyl-2-oxobutanoic acid. L-Valine + 2-Oxoglutarate <=> 3-Methyl-2-oxobutanoic acid + L-Glutamate (R01214, EC 2.6.1.42). Catalysed by branched-chain amino acid aminotransferase: MUO_05165.
2-Methyl-3-oxopropanoate => Propanoyl-CoA. 2-Methyl-3-oxopropanoate + CoA + NAD+ <=> Propanoyl-CoA + CO2 + NADH + H+ (R00922, EC 1.2.1.27). Catalysed by malonate-semialdehyde dehydrogenase (acetylating) / methylmalonate-semialdehyde dehydrogenase: MUO_02070.
L-Isoleucine <=> (S)-3-Methyl-2-oxopentanoic acid. L-Isoleucine + 2-Oxoglutarate <=> (S)-3-Methyl-2-oxopentanoic acid + L-Glutamate (R02199, EC 2.6.1.42). Catalysed by branched-chain amino acid aminotransferase: MUO_05165.
